One subsystem of AGORA2 Bilophila sp 4 1 30, a genome-scale metabolic model of Bilophila sp 4 1 30, version 2.01: 12 reactions and 5 genes.

1. 1-deoxy-D-xylulose 5-phosphate synthase, EC 4.1.3.37
   Glyceraldehyde 3-phosphate + H+ + Pyruvate => CO2 + 1-deoxy-D-xylulose 5-phosphate  (cytosol)
   Genes: HMPREF0178_RS11635

2. 1-deoxy-D-xylulose reductoisomerase, reversible, EC 1.1.1.267
   1-deoxy-D-xylulose 5-phosphate + H+ + NADPH <=> 2-C-methyl-D-erythritol 4-phosphate + NADP+  (cytosol)
   Genes: HMPREF0178_RS11835

3. 2-C-methyl-D-erythritol 4-phosphate cytidylyltransferase, EC 2.7.7.60
   2-C-methyl-D-erythritol 4-phosphate + CTP + H+ => 4-(cytidine 5-diphospho)-2-C-methyl-D-erythritol + Diphosphate  (cytosol)
   Genes: HMPREF0178_RS01805

4. 4-(cytidine 5-diphospho)-2-C-methyl-D-erythritol kinase, EC 2.7.1.148
   4-(cytidine 5-diphospho)-2-C-methyl-D-erythritol + ATP => 2-phospho-4-(cytidine 5-diphospho)-2-C-methyl-D-erythritol + ADP + H+  (cytosol)

5. 2-C-methyl-D-erythritol 2,4-cyclodiphosphate synthase, EC 4.6.1.12
   2-phospho-4-(cytidine 5-diphospho)-2-C-methyl-D-erythritol => 2-C-methyl-D-erythritol 2,4-cyclodiphosphate + CMP  (cytosol)
   Genes: HMPREF0178_RS01805

6. 2C-methyl-D-erythritol 2,4 cyclodiphosphate dehydratase, EC 1.17.7.1
   2-C-methyl-D-erythritol 2,4-cyclodiphosphate + NADH => 1-hydroxy-2-methyl-2-(E)-butenyl 4-diphosphate + H2O + NAD+  (cytosol)
   Genes: HMPREF0178_RS03690

7. 1-hydroxy-2-methyl-2-(E)-butenyl 4-diphosphate reductase (dmpp), EC 1.17.1.2
   1-hydroxy-2-methyl-2-(E)-butenyl 4-diphosphate + H+ + NADH => Dimethylallyl diphosphate + H2O + NAD+  (cytosol)
   Genes: HMPREF0178_RS09815

8. 4-hydroxy-3-methylbut-2-enyl diphosphate reductase (NADP), reversible, EC 1.17.1.2
   1-hydroxy-2-methyl-2-(E)-butenyl 4-diphosphate + H+ + NADPH <=> Dimethylallyl diphosphate + H2O + NADP+  (cytosol)
   Genes: HMPREF0178_RS09815

9. 1-hydroxy-2-methyl-2-(E)-butenyl 4-diphosphate reductase (ipdp), EC 1.17.1.2
   1-hydroxy-2-methyl-2-(E)-butenyl 4-diphosphate + H+ + NADH => H2O + Isopentenyl diphosphate + NAD+  (cytosol)
   Genes: HMPREF0178_RS09815

10. all-trans-Heptaprenyltransferase, EC 2.5.1.90
   all-trans-Heptaprenyl diphosphate + Isopentenyl diphosphate => all-trans-Octaprenyl diphosphate + Diphosphate  (cytosol)

11. prenyl transferase, EC 2.5.1.30
   Farnesyl diphosphate + 4 Isopentenyl diphosphate => all-trans-Heptaprenyl diphosphate + 4 Diphosphate  (cytosol)

12. isopentenyl-diphosphateNAD(P)+ oxidoreductase, EC 1.17.1.2
   1-hydroxy-2-methyl-2-(E)-butenyl 4-diphosphate + H+ + NADPH => H2O + Isopentenyl diphosphate + NADP+  (cytosol)
   Genes: HMPREF0178_RS09815

Subsystem: Terpenoid backbone biosynthesis